Tyrosine metabolism in Taylorella equigenitalis (strain MCE9)
Subsystem of Path2Models BMID000000142020, a genome-scale metabolic model of Taylorella equigenitalis (strain MCE9). It holds 11 reactions and 8 genes.
The model assigns no subsystems; reactions are grouped by the KEGG pathway of their KEGG reaction, so a group may be only a fragment of its pathway. Arrows are two-way because the pipeline did not curate directions.

1. Succinate-semialdehyde:NAD+ oxidoreductase (MNXR4909_i), EC 1.2.1.16, 1.2.1.24
   2 H(+) + NADH(2-) + succinate(2-) ⇌ 4-oxobutanoate + H2O + NAD(+)  (intracellular)
   Genes: TEQUI_1591

2. Succinate-semialdehyde:NADP+ oxidoreductase (MNXR4910_i), EC 1.2.1.16, 1.2.1.79
   2 H(+) + succinate(2-) + NADPH ⇌ 4-oxobutanoate + H2O + NADP(+)  (intracellular)
   Genes: TEQUI_1591 or MetaCyc_GHXS_1442_MONOMER or MetaCyc_GHXS_1591_MONOMER

3. L-tyrosine:2-oxoglutarate aminotransferase (MNXR32524_i), EC 2.6.1.1, 2.6.1.5, 2.6.1.57, 2.6.1.9
   2-oxoglutarate + L-tyrosine zwitterion ⇌ 3-(4-hydroxyphenyl)pyruvate + L-glutamate  (intracellular)
   Genes: TEQUI_1463

4. L-Tyrosine:oxygen oxidoreductase (deaminating) (MNXR14134_i), EC 1.4.3.2
   H(+) + H2O + dioxygen + L-tyrosine zwitterion ⇌ H(+) + NH4(+) + 3-(4-hydroxyphenyl)pyruvate + hydrogen peroxide  (intracellular)
   Genes: TEQUI_1463

5. L-tyrosine:pyruvate aminotransferase (MNXR18726_i), EC 2.6.1.58
   pyruvate + L-tyrosine zwitterion ⇌ 3-(4-hydroxyphenyl)pyruvate + L-alanine zwitterion  (intracellular)
   Genes: TEQUI_1463

6. 4-Hydroxyphenylpyruvate:oxygen oxidoreductase (hydroxylating,decarboxylating) (MNXR120_i), EC 1.13.11.27
   CO(2) + homogentisate ⇌ 3-(4-hydroxyphenyl)pyruvate + dioxygen  (intracellular)

7. Homogentisate:oxygen 1,2-oxidoreductase (decyclizing) (MNXR2959_i), EC 1.13.11.5
   H(+) + 4-maleylacetoacetate ⇌ homogentisate + dioxygen  (intracellular)

8. R03943 (MNXR41372_i), EC 2.1.1.-
   H(+) + S-adenosyl-L-homocysteine + Hordenine ⇌ S-adenosyl-L-methionine + N-methyltyraminium  (intracellular)
   Genes: TEQUI_1027

9. 3-fumarylpyruvate fumarylhydrolase (MNXR14732_i), EC 3.7.1.-, 3.7.1.20, 3.7.1.5
   H2O + 3-fumarylpyruvate ⇌ H(+) + pyruvate + fumarate(2-)  (intracellular)
   Genes: TEQUI_0816

10. 4-fumarylacetoacetate fumarylhydrolase (MNXR2339_i), EC 3.7.1.2
   H2O + 4-fumarylacetoacetate(2-) ⇌ H(+) + acetoacetate + fumarate(2-)  (intracellular)
   Genes: MetaCyc_GHXS_816_MONOMER

11. 4-Maleylacetoacetate cis-trans-isomerase (MNXR3379_i), EC 5.2.1.2
   4-maleylacetoacetate ⇌ 4-fumarylacetoacetate(2-)  (intracellular)
   Genes: MetaCyc_GHXS_477_MONOMER

Genes: TEQUI_1591, MetaCyc_GHXS_1442_MONOMER, MetaCyc_GHXS_1591_MONOMER, TEQUI_1463, TEQUI_1027, TEQUI_0816, MetaCyc_GHXS_816_MONOMER, MetaCyc_GHXS_477_MONOMER